Pentose and glucuronate interconversions in an organism or community that the file does not name
Subsystem of S18_minglc_871_04-11-2021 (andreas-wagner-uzh/community-assembly-2022), a genome-scale metabolic model of an organism or community that the file does not name. It holds 4 reactions.
The model file names no subsystems; reactions are grouped by the subsystem or pathway that their identifiers have in BiGG, VMH, KEGG or MetaCyc, so a group may be only a fragment of its pathway.

reaction | equation | compartment | EC | gene rule | PMID
L-Arabitol:NAD+ 2-oxidoreductase (L-ribulose-forming) | NAD + L-Lyxitol → NADH + H+ + L-Ribulose | cytosol | - | - | -
D-Xylonate hydro-lyase | D-Xylonate ⇌ H2O + 2-Dehydro-3-deoxy-L-pentonate | cytosol | - | - | -
2-Dehydro-3-deoxy-D-pentanoate glycoaldehyde-lyase | 2-Dehydro-3-deoxy-L-pentonate ⇌ Pyruvate + gcald | cytosol | - | - | -
D-arabinitol:NADP+ oxidoreductase | NADP + D-Lyxitol ⇌ NADPH + H+ + xylu-D | cytosol | - | - | -